GCA_009680455.1 (dienerlab/2026_strain_course): gallate degradation III (anaerobic)
Organism: an organism or community that the file does not name
3 reactions and 2 genes.

- Phosphate + Acetyl-CoA ⇌ CoA + Acetylphosphate in the cytosol. acetyl-CoA:phosphate acetyltransferase (EC 2.3.1.8), encoded by WKRD01000005_1_207.
- ATP + Acetate ⇌ ADP + Acetylphosphate in the cytosol. ATP:acetate phosphotransferase (EC 2.7.2.1), encoded by WKRD01000005_1_206.
- ATP + Propionate ⇌ ADP + Propionyl phosphate in the cytosol. ATP:propanoate phosphotransferase (EC 2.7.2.15, 2.7.2.1), encoded by WKRD01000005_1_206.